enterobacterial common antigen biosynthesis in an organism or community that the file does not name
Subsystem of GCA_000026225.1 (dienerlab/2026_strain_course), a genome-scale metabolic model of an organism or community that the file does not name. It holds 4 reactions and 3 genes.

1. UDP-N-acetyl-beta-D-mannosaminouronate:lipopolysaccharide N-acetyl-beta-D-mannosaminouronoyltransferase (rxn06705_c0), EC 2.4.1.180
   LPS + UDP-N-acetyl-beta-D-mannosaminouronate -> UDP + N-Acetyl-beta-D-mannosaminouronosyl-1,4-lipopolysaccharide  (cytosol)
   Genes: CU928158_2_3520

2. UDP-N-acetyl-D-glucosamine:undecaprenyl-phosphate N-acetyl-D-glucosamine phosphotransferase (rxn08040_c0), EC 2.7.8.33
   UDP-N-acetylglucosamine + Undecaprenylphosphate <-> UMP + Undecaprenyl diphospho N-acetyl-glucosamine  (cytosol)
   Genes: CU928158_2_3531

3. UDP-N-acetyl-D-mannosaminuronic acid transferase (rxn08045_c0), EC 2.4.1.180
   UDP-N-acetyl-D-mannosaminouronate + Undecaprenyl diphospho N-acetyl-glucosamine <-> UDP + Undecaprenyl-diphospho-N-acetylglucosamine-N-acetylmannosaminuronate  (cytosol)
   Genes: CU928158_2_3520

4. dTDP-N-4-acetamido-4,6-dideoxy-D-galactose transferase (rxn08023_c0), EC 2.4.1.325
   dTDP-4-acetamido-4,6-dideoxy-D-galactose + Undecaprenyl-diphospho-N-acetylglucosamine-N-acetylmannosaminuronate <-> dTDP + Undecaprenyl-diphospho N-acetylglucosamine-N-acetylmannosaminuronate-N-acetamido-4,6-dideoxy-D-galactose  (cytosol)
   Genes: CU928158_2_3522